Reactions with no subsystem in Anaerosalibacter massiliensis
Subsystem of EMBL GEMs Anaerosalibacter massiliensis, a genome-scale metabolic model of Anaerosalibacter massiliensis. It holds 14 reactions and 14 genes.

- NAD+ + 1-Propanol <-> H+ + NADH + Propanal in the cytosol. Alcohol dehydrogenase (propanol) (EC 1.1.1.202), encoded by WP_042678389.1.
- NADP+ + Butanol -> Butanal + H+ + NADPH in the cytosol. Alcohol dehydrogenase (butanol) NADP depnedent (EC 1.1.1, 1.1.1.-, 1.1.1.1), encoded by WP_042679222.1.
- (S)-3-Hydroxydodecanoyl-CoA <-> H2O + Trans Dodec 2 enoyl CoA in the cytosol. 3 hydroxyacyl CoA dehydratase  3 hydroxydodecanoyl CoA, encoded by WP_042683413.1.
- Glutaredoxin (oxidized) + 2 Reduced glutathione -> Glutaredoxin (reduced) + Oxidized glutathione in the cytosol. Glutaredoxin reductase (EC 1.8.4.2), encoded by WP_042678982.1 or WP_042678983.1.
- 2 Reduced glutathione + S-Sulfo-L-cysteine <-> L-Cysteine + Oxidized glutathione + H+ + Sulfite in the cytosol. SCYSSL, no gene assigned.
- L-Cysteine + H+ + NADPH -> L-Alanine + Hydrogen sulfide + NADP+ in the cytosol. Cysteine lyase (nadph), encoded by WP_042679069.1.
- 0.000215957 10-Formyltetrahydrofolate + 0.497466 L-Alanine + 0.000215957 S-Adenosyl-L-methionine + 0.286451 L-Arginine + 0.233442 L-Asparagine + 0.233442 L-Aspartate + 52.4155 ATP + 0.00504062 Calcium + 0.00504062 Chloride + 0.000557809 CoA + 9.68419e-05 Co2+ + 0.129292 CTP + 0.000686609 Cu2+ + 0.0886878 L-Cysteine + 0.0253397 DATP + 0.0261638 DCTP + 0.0261638 DGTP + 0.0253397 DTTP + 0.000215957 FAD + 0.00650293 Fe2+ + 0.00756142 Fe3+ + 0.254849 L-Glutamine + 0.254849 L-Glutamate + 0.59329 Glycine + 0.208303 GTP + 47.0666 H2O + 0.0917461 L-Histidine + 0.281354 L-Isoleucine + 0.189029 Potassium + 0.436303 L-Leucine + 0.332324 L-Lysine + 0.148832 L-Methionine + 0.00840103 Magnesium + 0.000215957 5,10-Methylenetetrahydrofolate + 0.000669178 Mn2+ + 9.68419e-05 Menaquinol 8 + 0.00177318 NAD+ + 0.000432883 NADP+ + 0.179414 L-Phenylalanine + 0.214074 L-Proline + 0.000215957 Pyridoxal 5'-phosphate + 0.000215957 Riboflavin + 0.208977 L-Serine + 0.004201 Sulfate + 0.000215957 5,6,7,8-Tetrahydrofolate + 0.000215957 Thiamine diphosphate + 0.245675 L-Threonine + 0.0550478 L-Tryptophan + 0.133541 L-Tyrosine + 0.0968419 Undecaprenyl-diphospho-N-acetylmuramoyl-(N-acetylglucosamine)-L-ala-D-glu-meso-2,6-diaminopimeloyl-D-ala-D-ala + 0.139553 UTP + 0.409798 L-Valine + 0.000330231 Zinc -> 52.2462 ADP + 52.2462 H+ + 52.242 Phosphate + 0.749462 Diphosphate in the cytosol. Biomass reaction, no gene assigned.
- Oxidized glutathione + 2 H2O <-> 2 Reduced glutathione + Hydrogen peroxide in the extracellular space. Glutathione peroxidase, encoded by WP_042679948.1.
- Acetoacetyl-CoA + H+ + NADH <-> NAD+ + S 3 Hydroxybutyryl CoA in the cytosol. 3 hydroxyacyl CoA dehydrogenase  acetoacetyl CoA, encoded by WP_042680678.1.
- S 3 Hydroxybutyryl CoA <-> Crotonoyl-CoA + H2O in the cytosol. 3 hydroxyacyl CoA dehydratase  3 hydroxybutanoyl CoA, encoded by WP_042683413.1.
- 5-Formamido-1-(5-phospho-D-ribosyl)imidazole-4-carboxamide -> H2O + IMP in the cytosol. IMP cyclohydrolase (EC 3.5.4.10), encoded by WP_042678622.1.
- H+ + NADH + O2 -> Hydrogen peroxide + NAD+ in the cytosol. NADH oxidase (EC 1.6.3.3), encoded by WP_042678614.1 and WP_042678615.1.
- H+ + NADH + 2 NADP+ + Ferredoxin (reduced form 4:2) -> NAD+ + 2 NADPH + Ferredoxin (oxidized form 4:2) in the cytosol. Ferredoxin : nadp reductase, encoded by WP_042680203.1.
- CoA + Pyruvate + Ferredoxin (oxidized form 4:2) <-> Acetyl-CoA + CO2 + H+ + Ferredoxin (reduced form 4:2) in the cytosol. Pyruvate synthase, encoded by WP_042683018.1 or WP_042683219.1.